S22_minglc_871_04-11-2021 (andreas-wagner-uzh/community-assembly-2022): Pyrimidine metabolism
Organism: an organism or community that the file does not name
5 reactions.
The model file names no subsystems; reactions are grouped by the subsystem or pathway that their identifiers have in BiGG, VMH, KEGG or MetaCyc, so a group may be only a fragment of its pathway.

1. dGTP:uridine 5'-phosphotransferase
   dGTP + uri -> ump + dGDP  (cytosol)

2. 5,6-Dihydrouracil:NADP+ oxidoreductase
   NADP + 56dura <-> NADPH + H+ + ura  (cytosol)

3. dCTP aminohydrolase (dUMP-forming)
   2 H2O + dCTP -> PPi + NH3 + dump  (cytosol)

4. 5,6-Dihydrouracil amidohydrolase
   H2O + 56dura -> 3-Ureidopropanoate  (cytosol)

5. dTTP nucleotidohydrolase
   H2O + TTP -> Phosphate + dTDP  (cytosol)